# Cardiolipin Biosynthesis CL(20:5(5Z,8Z,11Z,14Z,17Z)/16:1(9Z)/18:1(9Z)/22:5(4Z,7Z,10Z,13Z,16Z)) (SMP0689293)

Organism: Rattus norvegicus
Category: Metabolite Pathway / Metabolic

## Description
Cardiolipin (CL) is an important component of the inner mitochondrial membrane where it constitutes about 20% of the total lipid composition. It is essential for the optimal function of numerous enzymes that are involved in mitochondrial energy metabolism (Wikipedia). Cardiolipin biosynthesis occurs mainly in the mitochondria, but there also exists an alternative synthesis route for CDP-diacylglycerol that takes place in the endoplasmic reticulum. This second route may supplement this pathway. All membrane-localized enzymes are coloured dark green in the image. First, dihydroxyacetone phosphate (or glycerone phosphate) from glycolysis is used by the cytosolic enzyme glycerol-3-phosphate dehydrogenase [NAD(+)] to synthesize sn-glycerol 3-phosphate. Second, the mitochondrial outer membrane enzyme glycerol-3-phosphate acyltransferase esterifies an acyl-group to the sn-1 position of sn-glycerol 3-phosphate to form 1-acyl-sn-glycerol 3-phosphate (lysophosphatidic acid or LPA). Third, the enzyme 1-acyl-sn-glycerol-3-phosphate acyltransferase converts LPA into phosphatidic acid (PA or 1,2-diacyl-sn-glycerol 3-phosphate) by esterifying an acyl-group to the sn-2 position of the glycerol backbone. PA is then transferred to the inner mitochondrial membrane to continue cardiolipin synthesis. Fourth, magnesium-dependent phosphatidate cytidylyltransferase catalyzes the conversion of PA into CDP-diacylglycerol. Fifth, CDP-diacylglycerol--glycerol-3-phosphate 3-phosphatidyltransferase synthesizes phosphatidylglycerophosphate (PGP). Sixth, phosphatidylglycerophosphatase and protein-tyrosine phosphatase dephosphorylates PGP to form phosphatidylglycerol (PG). Last, cardiolipin synthase catalyzes the synthesis of cardiolipin by transferring a phosphatidyl group from a second CDP-diacylglycerol to PG. It requires a divalent metal cation cofactor.

## References
PMID 15057822, PMID 22673903, PMID 15489334, PMID 15632090